Glycerolipid metabolism in Clostridium celatum
Subsystem of 36834.9 (emmamglass/ProbioticsAndWomensHealth), a genome-scale metabolic model of Clostridium celatum. It holds 9 reactions and 17 genes.
The model file names no subsystems; reactions are grouped by the subsystem or pathway that their identifiers have in BiGG, VMH, KEGG or MetaCyc, so a group may be only a fragment of its pathway.
The model names genes by KEGG entries, such as cbut:ATN24_15375. These are probably homologs, not this organism's own genes.

reaction | equation | compartment | EC | gene rule | PMID
rxn15469_c: Digalactosyl-diacylglycerol galactohydrolase | 2,3-Di-O-acyl-1-O-(6-O-alpha-D-galactosyl-beta-D-galactosyl)-D- glycerol + H2O <=> MGDG + alpha-D-Galactose | cytosol | 3.2.1.22 | cbut:ATN24_15375 | -
rxn15667_c: Monoacylglycerol Acylhydrolase | Glyceride + H2O <=> Carboxylic acid + H+ + Glycerol | cytosol | 3.1.1.23, 3.1.1.79 | sdo:SD1155_03255 or tep:TepRe1_0542 | -
rxn00615_c: ATP:glycerol 3-phosphotransferase | ATP + Glycerol <=> ADP + H+ + Glycerol-3-phosphate | cytosol | 2.7.1.30 | cbv:U729_582 | -
rxn00610_c: Sn-Glycerol-3-Phosphate Phosphohydrolase | Glycerol-3-phosphate + H2O => Glycerol + Phosphate | cytosol | 3.1.3.21 | bcl:ABC0854 | -
rxn32139_c: D-Glyceraldehyde:Nad+ Oxidoreductase | D-Glyceraldehyde + H2O + NAD => NADH + 2 H+ + Glycerate | cytosol | 1.2.1.3 | cchv:BTM20_12745 | -
rxn06671_c: Diglucosyl diacylglycerol synthase | Glcbeta1->3acyl2Gro + UDP-glucose <=> Diglucosyl-diacylglycerol + UDP | cytosol | 2.4.1.-, 2.4.1.315 | cpf:CPF_0710 or amij:EQM06_06795 or capr:EQM14_00285 | -
rxn06850_c: Phosphatidylglycerol:Membrane-Derived-Oligosaccharide-D-Glucose Glycerophosphotransferase | Phosphatidylglycerol + Diglucosyl-diacylglycerol <=> Glycerophosphoglycoglycerolipid + 1,2-Diacyl-sn-glycerol | cytosol | 2.7.8.20 | mpg:Theba_2702 or clb:Clo1100_3861 or orn:DV701_17895 or ptb:DER53_05715 | -
rxn06219_c: UDPglucose:1,2-diacylglycerol 3-D-glucosyltransferase | 1,2-Diacyl-sn-glycerol + UDP-glucose <=> Glcbeta1->3acyl2Gro + UDP | cytosol | 2.4.1.157, 2.4.1.336 | cpf:CPF_0710 or amij:EQM06_06795 or capr:EQM14_00285 or mpz:Marpi_0366 | -
rxn06139_c: ATP:1,2-diacylglycerol 3-phosphotransferase | ATP + 1,2-Diacyl-sn-glycerol <=> 1,2-diacyl-sn-glycerol 3-phosphate + ADP + H+ | cytosol | 2.7.1.107 | cchv:BTM20_11465 or cchv:BTM20_05420 or apr:Apre_0330 | -